One subsystem of Path2Models BMID000000142782, a genome-scale metabolic model of Chlamydia trachomatis L2b/Canada2: 1 reaction and 2 genes.
The model assigns no subsystems; reactions are grouped by the KEGG pathway of their KEGG reaction, so a group may be only a fragment of its pathway. Arrows are two-way because the pipeline did not curate directions.

1. D-glyceraldehyde-3-phosphate aldose-ketose-isomerase, EC 5.3.1.1
   glycerone phosphate <=> D-glyceraldehyde 3-phosphate  (intracellular)
   Genes: L2BCAN2_00338 or MetaCyc_GJU4_346_MONOMER

Subsystem: Inositol phosphate metabolism